One subsystem of Lactobacillus mucosae DSM 13345 (Tjmoutinho/Lactobacillus), a genome-scale metabolic model of Limosilactobacillus mucosae DSM 13345: 3 reactions and 5 genes.
The model file names no subsystems; reactions are grouped by the subsystem or pathway that their identifiers have in BiGG, VMH, KEGG or MetaCyc, so a group may be only a fragment of its pathway.

1. D-arabino-hex-3-ulose-6-phosphate isomerase, EC 5.3.1.27
   D-arabino-6-Phospho-hex-3-ulose <-> D-fructose-6-phosphate  (cytosol)
   Genes: 1423771_._3_._peg_._778 or 1423771_._3_._peg_._178

2. ATP:D-fructose-6-phosphate 1-phosphotransferase, EC 2.7.1.11
   ATP + D-fructose-6-phosphate <-> ADP + H+ + D-fructose-1,6-bisphosphate  (cytosol)
   Genes: 1423771_._3_._peg_._521 or 1423771_._3_._peg_._973

3. D-Fructose-1,6-bisphosphate 1-phosphohydrolase, EC 3.1.3.11
   H2O + D-fructose-1,6-bisphosphate -> Phosphate + D-fructose-6-phosphate  (cytosol)
   Genes: 1423771_._3_._peg_._304

Genes: 1423771_._3_._peg_._521, 1423771_._3_._peg_._973, 1423771_._3_._peg_._304, 1423771_._3_._peg_._778, 1423771_._3_._peg_._178

Subsystem: Methane metabolism